One subsystem of 1948775.0 (lanl/friendlyNets), a genome-scale metabolic model of Patescibacteria group bacterium UBA1441: 3 reactions and 3 genes.
The model file names no subsystems; reactions are grouped by the subsystem or pathway that their identifiers have in BiGG, VMH, KEGG or MetaCyc, so a group may be only a fragment of its pathway.

1. (R)-Lactate:NAD+ oxidoreductase, EC 1.1.1.28
   D-Lactate + NAD <-> NADH + Pyruvate + H+  (cytosol)
   Genes: MDA3839461.1

2. ATP:pyruvate,water phosphotransferase, EC 2.7.9.2
   H2O + ATP + Pyruvate -> Phosphate + AMP + Phosphoenolpyruvate + 3 H+  (cytosol)
   Genes: MDA3840066.1

3. (S)-Malate:NADP+ oxidoreductase(oxaloacetate-decarboxylating), EC 1.1.1.40
   L-Malate + NADP -> NADPH + CO2 + Pyruvate  (cytosol)
   Genes: MDA3839514.1

Subsystem: Pyruvate metabolism